A KEGG organism pathway
Organism: Pungitius pungitius (ninespine stickleback) (Eukaryotes > Animals > Fishes > other Teleostei)
Genes are placed on KEGG's reference pathway by orthology. The organism may not use every step.

[Reaction sequence 1]
Step 1: ADP => dADP. dADP + Thioredoxin disulfide + H2O <=> Thioredoxin + ADP (R02017, EC 1.17.4.1). Catalysed by ribonucleoside-diphosphate reductase subunit M1: 119215118, 119221091; ribonucleoside-diphosphate reductase subunit M2: 119195247, 119195248, rrm2b (119219078).
Step 2: dADP <=> dATP. ATP + dADP <=> ADP + dATP (R01137, EC 2.7.4.6). Catalysed by nucleoside-diphosphate kinase: nme6 (119195191), 119213281, nme7 (119216756), nme4 (119219838), nme3 (119220468), 119220923; adenylate/nucleoside-diphosphate kinase: ak9 (119194928).
Step 3: New starting compound: GDP => dGDP. dGDP + Thioredoxin disulfide + H2O <=> GDP + Thioredoxin (R02019, EC 1.17.4.1). Catalysed by ribonucleoside-diphosphate reductase subunit M1: 119215118, 119221091; ribonucleoside-diphosphate reductase subunit M2: 119195247, 119195248, rrm2b.
Step 4: dGDP <=> dGTP. ATP + dGDP <=> ADP + dGTP (R01857, EC 2.7.4.6). Catalysed by nucleoside-diphosphate kinase: nme6, 119213281, nme7, nme4, nme3, 119220923; adenylate/nucleoside-diphosphate kinase: ak9.
Step 5: New starting compound: CDP => dCDP. dCDP + Thioredoxin disulfide + H2O <=> Thioredoxin + CDP (R02024, EC 1.17.4.1). Catalysed by ribonucleoside-diphosphate reductase subunit M1: 119215118, 119221091; ribonucleoside-diphosphate reductase subunit M2: 119195247, 119195248, rrm2b.
Step 6: dCDP <=> dCTP. ATP + dCDP <=> ADP + dCTP (R02326, EC 2.7.4.6). Catalysed by nucleoside-diphosphate kinase: nme6, 119213281, nme7, nme4, nme3, 119220923; adenylate/nucleoside-diphosphate kinase: ak9.
Step 7: New starting compound: UDP <=> dUDP. dUDP + Thioredoxin disulfide + H2O <=> Thioredoxin + UDP (R02018, EC 1.17.4.1). Catalysed by ribonucleoside-diphosphate reductase subunit M1: 119215118, 119221091; ribonucleoside-diphosphate reductase subunit M2: 119195247, 119195248, rrm2b.
Step 8: dUDP <=> dUTP. ATP + dUDP <=> ADP + dUTP (R02331, EC 2.7.4.6). Catalysed by nucleoside-diphosphate kinase: nme6, 119213281, nme7, nme4, nme3, 119220923; adenylate/nucleoside-diphosphate kinase: ak9.

[Reaction sequence 2]
Step 1: AMP => IMP. AMP + H2O <=> IMP + Ammonia (R00181, EC 3.5.4.6). Catalysed by AMP deaminase: ampd3b (119196489), ampd3a (119197965), ampd2b (119223276), ampd1 (119223630), 119229502.
Step 2: IMP => Inosine. IMP + H2O <=> Inosine + Orthophosphate (R01126, EC 3.1.3.5). Catalysed by 5'-nucleotidase: nt5c1bb (119194771), 119195940, 119212546, nt5c2a (119214200), nt5c2b (119217541), nt5c1aa (119218985), nt5c2l1 (119226528), 119227297, 119227847; 5'-nucleotidase: nt5e (119195355).
Step 3: From the substrate of step 1: AMP => Adenosine. AMP + H2O <=> Adenosine + Orthophosphate (R00183, EC 3.1.3.5). Catalysed by 5'-nucleotidase: nt5c1bb, 119195940, 119212546, nt5c2a, nt5c2b, nt5c1aa, nt5c2l1, 119227297, 119227847; 5'-nucleotidase: nt5e.
Step 4: Adenosine => Inosine. Adenosine + H2O <=> Inosine + Ammonia (R01560, EC 3.5.4.4). Catalysed by adenosine deaminase: ada (119223782); purine-nucleoside/S-methyl-5'-thioadenosine phosphorylase / adenosine deaminase: lacc1 (119229122); adenosine deaminase CECR1: ada2a (119195556), ada2b (119210357).
Step 5: Inosine <=> Hypoxanthine. Inosine + Orthophosphate <=> Hypoxanthine + alpha-D-Ribose 1-phosphate (R01863, EC 2.4.2.1). Catalysed by purine-nucleoside phosphorylase: pnp4a (119193997), pnp6 (119196619), 119207214, pnp5a (119223511); purine-nucleoside/S-methyl-5'-thioadenosine phosphorylase / adenosine deaminase: lacc1.
Step 6: Hypoxanthine => Xanthine. Hypoxanthine + NAD+ + H2O <=> Xanthine + NADH + H+ (R01768, EC 1.17.1.4). Catalysed by xanthine dehydrogenase/oxidase: xdh (119212539). Alternatively: Hypoxanthine + Oxygen + H2O <=> Xanthine + Hydrogen peroxide (R01769, EC 1.17.3.2). Catalysed by xanthine dehydrogenase/oxidase: xdh.
Step 7: Xanthine => Urate. Xanthine + NAD+ + H2O <=> Urate + NADH + H+ (R02103, EC 1.17.1.4). Catalysed by xanthine dehydrogenase/oxidase: xdh. Alternatively: Xanthine + H2O + Oxygen <=> Urate + Hydrogen peroxide (R02107, EC 1.17.3.2). Catalysed by xanthine dehydrogenase/oxidase: xdh.

[Reaction sequence 3]
Step 1: UDP <=> dUDP. Reaction R02018 (119215118, 119221091, 119195247, 119195248, rrm2b), as in step 7 of reaction sequence 1.
Step 2: dUDP <=> dUTP. Reaction R02331 (nme6, 119213281, nme7, nme4, nme3, 119220923, ak9), as in step 8 of reaction sequence 1.
Step 3: dUTP => dUMP. dUTP + H2O <=> dUMP + Diphosphate (R02100, EC 3.6.1.23). Catalysed by dUTP diphosphatase: dut (119227961).
Step 4: dUMP => dTMP. dUMP + 5,10-Methylenetetrahydrofolate <=> Dihydrofolate + dTMP (R02101, EC 2.1.1.45). Catalysed by thymidylate synthase: tyms (119198527).
Step 5: dTMP => dTDP. ATP + dTMP <=> ADP + dTDP (R02094, EC 2.7.4.9). Catalysed by dTMP kinase: dtymk (119217008).
Step 6: dTDP <=> dTTP. ATP + dTDP <=> ADP + dTTP (R02093, EC 2.7.4.6). Catalysed by nucleoside-diphosphate kinase: nme6, 119213281, nme7, nme4, nme3, 119220923; adenylate/nucleoside-diphosphate kinase: ak9.

[Reaction sequence 4]
Step 1: IMP => N6-(1,2-Dicarboxyethyl)-AMP. GTP + IMP + L-Aspartate <=> GDP + Orthophosphate + N6-(1,2-Dicarboxyethyl)-AMP (R01135, EC 6.3.4.4). Catalysed by adenylosuccinate synthase: adss2 (119213845), adss2l (119215702), adss1 (119227486).
Step 2: N6-(1,2-Dicarboxyethyl)-AMP => AMP. N6-(1,2-Dicarboxyethyl)-AMP <=> Fumarate + AMP (R01083, EC 4.3.2.2). Catalysed by adenylosuccinate lyase: adsl (119220219).
Step 3: AMP <=> ADP. ATP + AMP <=> 2 ADP (R00127, EC 2.7.4.3). Catalysed by adenylate kinase: 119195408, ak5 (119209606), ak4 (119217056), ak2 (119219458), ak8 (119225160), ak1 (119226898), ak7b (119227640); adenylate kinase: ak6 (119225001); adenylate/nucleoside-diphosphate kinase: ak9. Alternatively: Nucleoside triphosphate + AMP <=> NDP + ADP (R00333, EC 2.7.4.10). Catalysed by nucleoside-triphosphate--adenylate kinase: ak3 (119226564).
Step 4: ADP <=> ATP. ATP + NDP <=> ADP + Nucleoside triphosphate (R00331, EC 2.7.4.6). Catalysed by nucleoside-diphosphate kinase: nme6, 119213281, nme7, nme4, nme3, 119220923; adenylate/nucleoside-diphosphate kinase: ak9.

[Reaction sequence 5]
Step 1: IMP => Xanthosine 5'-phosphate. IMP + NAD+ + H2O <=> Xanthosine 5'-phosphate + NADH + H+ (R01130, EC 1.1.1.205). Catalysed by IMP dehydrogenase: impdh1a (119196102), impdh2 (119201072), 119210438.
Step 2: Xanthosine 5'-phosphate => GMP. ATP + Xanthosine 5'-phosphate + Ammonia <=> AMP + Diphosphate + GMP (R01230, EC 6.3.5.2). Catalysed by GMP synthase (glutamine-hydrolysing): gmps (119229670). Alternatively: ATP + Xanthosine 5'-phosphate + L-Glutamine + H2O <=> AMP + Diphosphate + GMP + L-Glutamate (R01231, EC 6.3.5.2). Catalysed by GMP synthase (glutamine-hydrolysing): gmps.
Step 3: GMP <=> GDP. ATP + GMP <=> ADP + GDP (R00332, EC 2.7.4.8). Catalysed by guanylate kinase: guk1a (119207549), guk1b (119216748).
Step 4: GDP <=> GTP. ATP + GDP <=> ADP + GTP (R00330, EC 2.7.4.6). Catalysed by nucleoside-diphosphate kinase: nme6, 119213281, nme7, nme4, nme3, 119220923; adenylate/nucleoside-diphosphate kinase: ak9.

[Reaction sequence 6]
Step 1: UMP <=> UDP. ATP + UMP <=> ADP + UDP (R00158, EC 2.7.4.14). Catalysed by UMP-CMP kinase: cmpk1 (119208371); UMP-CMP kinase 2, mitochondrial: cmpk2 (119227344).
Step 2: UDP <=> UTP. ATP + UDP <=> ADP + UTP (R00156, EC 2.7.4.6). Catalysed by nucleoside-diphosphate kinase: nme6, 119213281, nme7, nme4, nme3, 119220923; adenylate/nucleoside-diphosphate kinase: ak9.
Step 3: UTP => CTP. ATP + UTP + Ammonia <=> ADP + Orthophosphate + CTP (R00571, EC 6.3.4.2). Catalysed by CTP synthase: 119197661, ctps1a (119219680). Alternatively: ATP + UTP + L-Glutamine + H2O <=> ADP + Orthophosphate + CTP + L-Glutamate (R00573, EC 6.3.4.2). Catalysed by CTP synthase: 119197661, ctps1a.
Step 4: CTP <=> CDP. ATP + CDP <=> ADP + CTP (R00570, EC 2.7.4.6). Catalysed by nucleoside-diphosphate kinase: nme6, 119213281, nme7, nme4, nme3, 119220923; adenylate/nucleoside-diphosphate kinase: ak9.

[Reaction sequence 7]
Step 1: GMP => Guanosine. GMP + H2O <=> Guanosine + Orthophosphate (R01227, EC 3.1.3.5). Catalysed by 5'-nucleotidase: nt5c1bb, 119195940, 119212546, nt5c2a, nt5c2b, nt5c1aa, nt5c2l1, 119227297, 119227847; 5'-nucleotidase: nt5e.
Step 2: Guanosine <=> Guanine. Guanosine + Orthophosphate <=> Guanine + alpha-D-Ribose 1-phosphate (R02147, EC 2.4.2.1). Catalysed by purine-nucleoside phosphorylase: pnp4a, pnp6, 119207214, pnp5a; purine-nucleoside/S-methyl-5'-thioadenosine phosphorylase / adenosine deaminase: lacc1.
Step 3: Guanine => Xanthine. Guanine + H2O <=> Xanthine + Ammonia (R01676, EC 3.5.4.3). Catalysed by guanine deaminase: gda (119224571).
Step 4: Xanthine => Urate. Reaction R02103 (xdh), as in step 7 of reaction sequence 2. Alternatively: Reaction R02107 (xdh), as in step 7 of reaction sequence 2.

[Further reactions]
- ADP => AMP. ADP + H2O <=> AMP + Orthophosphate (R00122, EC 3.6.1.5). Catalysed by apyrase: entpd3 (119197407), entpd1 (119212964).
- Adenine <=> AMP. AMP + Diphosphate <=> Adenine + 5-Phospho-alpha-D-ribose 1-diphosphate (R00190, EC 2.4.2.7). Catalysed by adenine phosphoribosyltransferase: aprt (119213867).
- Hypoxanthine => IMP. IMP + Diphosphate <=> Hypoxanthine + 5-Phospho-alpha-D-ribose 1-diphosphate (R01132, EC 2.4.2.8). Catalysed by hypoxanthine phosphoribosyltransferase: hprt1l (119195714), hprt1 (119211055).
- GDP => GMP. GDP + H2O <=> GMP + Orthophosphate (R00328, EC 3.6.1.5, 3.6.1.6). Catalysed by apyrase: entpd3, entpd1; ectonucleoside triphosphate diphosphohydrolase 5/6: 119194567, entpd6 (119214159), entpd5a (119227182); soluble calcium-activated nucleotidase 1: cant1b (119218259), cant1a (119220836); ectonucleoside triphosphate diphosphohydrolase 4: entpd4 (119224560).
- GMP => IMP. IMP + Ammonia + NADP+ <=> GMP + NADPH + H+ (R01134, EC 1.7.1.7). Catalysed by GMP reductase: gmpr (119219071), gmpr2 (119221844).
- Deoxyguanosine => dGMP. ATP + Deoxyguanosine <=> ADP + dGMP (R01967, EC 2.7.1.113). Catalysed by deoxycitidine/deoxyadenosine/deoxyguanosine kinase: dck (119226862); deoxyguanosine kinase: dguok (119224946).
- dGMP => Deoxyguanosine. dGMP + H2O <=> Deoxyguanosine + Orthophosphate (R01968, EC 3.1.3.5, 3.1.3.89). Catalysed by 5'-nucleotidase: nt5c1bb, 119195940, 119212546, nt5c2a, nt5c2b, nt5c1aa, nt5c2l1, 119227297, 119227847; 5'-deoxynucleotidase: hddc2 (119194624); 5'-nucleotidase: nt5e.
- Deoxyguanosine <=> Guanine. Deoxyguanosine + Orthophosphate <=> Guanine + 2-Deoxy-D-ribose 1-phosphate (R01969, EC 2.4.2.1). Catalysed by purine-nucleoside phosphorylase: pnp4a, pnp6, 119207214, pnp5a.
- Guanine => GMP. GMP + Diphosphate <=> Guanine + 5-Phospho-alpha-D-ribose 1-diphosphate (R01229, EC 2.4.2.8). Catalysed by hypoxanthine phosphoribosyltransferase: hprt1l, hprt1.
- dGMP <=> dGDP. ATP + dGMP <=> ADP + dGDP (R02090, EC 2.7.4.8). Catalysed by guanylate kinase: guk1a, guk1b.
- CDP => CMP. CDP + H2O <=> CMP + Orthophosphate (R00514, EC 3.6.1.5). Catalysed by apyrase: entpd3, entpd1.
- UMP => Uridine. UMP + H2O <=> Uridine + Orthophosphate (R00963, EC 3.1.3.5). Catalysed by 5'-nucleotidase: nt5c1bb, 119195940, 119212546, nt5c2a, nt5c2b, nt5c1aa, nt5c2l1, 119227297, 119227847; 5'-nucleotidase: nt5e.
- Uridine => UMP. ATP + Uridine <=> ADP + UMP (R00964, EC 2.7.1.48). Catalysed by uridine kinase: si:ch211-243j20.2 (119195047), uck2b (119209089), uck2a (119216298), uckl1b (119222551), uck1 (119226266).
- Uridine => UMP. GTP + Uridine <=> GDP + UMP (R00968, EC 2.7.1.48). Catalysed by uridine kinase: si:ch211-243j20.2, uck2b, uck2a, uckl1b, uck1.
- Uridine <=> Uracil. Uridine + Orthophosphate <=> Uracil + alpha-D-Ribose 1-phosphate (R01876, EC 2.4.2.3). Catalysed by uridine phosphorylase: upp1 (119197774), upp2 (119228424).
- CMP => Cytidine. CMP + H2O <=> Cytidine + Orthophosphate (R00511, EC 3.1.3.5, 3.1.3.91). Catalysed by 5'-nucleotidase: nt5c1bb, 119195940, 119212546, nt5c2a, nt5c2b, nt5c1aa, nt5c2l1, 119227297, 119227847; 5'-nucleotidase: nt5e; 7-methylguanosine nucleotidase: nt5c3a (119197622), 119212755, 119220777.
- Cytidine => CMP. ATP + Cytidine <=> ADP + CMP (R00513, EC 2.7.1.48). Catalysed by uridine kinase: si:ch211-243j20.2, uck2b, uck2a, uckl1b, uck1.
- CMP <=> CDP. ATP + CMP <=> ADP + CDP (R00512, EC 2.7.4.14). Catalysed by UMP-CMP kinase: cmpk1; UMP-CMP kinase 2, mitochondrial: cmpk2.
- Cytidine => CMP. GTP + Cytidine <=> GDP + CMP (R00517, EC 2.7.1.48). Catalysed by uridine kinase: si:ch211-243j20.2, uck2b, uck2a, uckl1b, uck1.
- Cytidine => Uridine. Cytidine + H2O <=> Uridine + Ammonia (R01878, EC 3.5.4.5). Catalysed by cytidine deaminase: zgc:103586 (119222575), 119229719.
- dCTP => dCMP. dCTP + H2O <=> dCMP + Diphosphate (R01668, EC 3.6.1.12). Catalysed by dCTP diphosphatase: dctpp1 (119217525).
- dCMP => dUMP. dCMP + H2O <=> dUMP + Ammonia (R01663, EC 3.5.4.12). Catalysed by dCMP deaminase: dctd (119217683).
- dUMP => dUDP. ATP + dUMP <=> ADP + dUDP (R02098, EC 2.7.4.9). Catalysed by dTMP kinase: dtymk.
- dUMP => Deoxyuridine. dUMP + H2O <=> Deoxyuridine + Orthophosphate (R02102, EC 3.1.3.5, 3.1.3.89). Catalysed by 5'-nucleotidase: nt5c1bb, 119195940, 119212546, nt5c2a, nt5c2b, nt5c1aa, nt5c2l1, 119227297, 119227847; 5'-deoxynucleotidase: hddc2; 5'-nucleotidase: nt5e.
- Deoxyuridine => dUMP. ATP + Deoxyuridine <=> ADP + dUMP (R02099, EC 2.7.1.21). Catalysed by thymidine kinase: tk2 (119213866), tk1 (119218130).
- dCMP => Deoxycytidine. dCMP + H2O <=> Deoxycytidine + Orthophosphate (R01664, EC 3.1.3.5, 3.1.3.89). Catalysed by 5'-nucleotidase: nt5c1bb, 119195940, 119212546, nt5c2a, nt5c2b, nt5c1aa, nt5c2l1, 119227297, 119227847; 5'-deoxynucleotidase: hddc2; 5'-nucleotidase: nt5e.
- Deoxycytidine => dCMP. ATP + Deoxycytidine <=> ADP + dCMP (R01666, EC 2.7.1.74). Catalysed by deoxycitidine/deoxyadenosine/deoxyguanosine kinase: dck.
- dCMP <=> dCDP. ATP + dCMP <=> ADP + dCDP (R01665, EC 2.7.4.14). Catalysed by UMP-CMP kinase: cmpk1; UMP-CMP kinase 2, mitochondrial: cmpk2.
- Deoxycytidine => Deoxyuridine. Deoxycytidine + H2O <=> Deoxyuridine + Ammonia (R02485, EC 3.5.4.5). Catalysed by cytidine deaminase: zgc:103586, 119229719.
- dTMP => Thymidine. dTMP + H2O <=> Thymidine + Orthophosphate (R01569, EC 3.1.3.5, 3.1.3.89). Catalysed by 5'-nucleotidase: nt5c1bb, 119195940, 119212546, nt5c2a, nt5c2b, nt5c1aa, nt5c2l1, 119227297, 119227847; 5'-deoxynucleotidase: hddc2; 5'-nucleotidase: nt5e.
- Thymidine => dTMP. ATP + Thymidine <=> ADP + dTMP (R01567, EC 2.7.1.21). Catalysed by thymidine kinase: tk2, tk1.
- Thymidine <=> Thymine. Thymidine + Orthophosphate <=> Thymine + 2-Deoxy-D-ribose 1-phosphate (R01570, EC 2.4.2.4). Catalysed by thymidine phosphorylase: tymp (119211630).
- dTDP => dTMP. dTDP + H2O <=> dTMP + Orthophosphate (R02092, EC 3.6.1.5). Catalysed by apyrase: entpd3, entpd1.
- dTTP => dTDP. dTTP + H2O <=> dTDP + Orthophosphate (R02095, EC 3.6.1.5). Catalysed by apyrase: entpd3, entpd1.
- dTTP => dTMP. dTTP + H2O <=> dTMP + Diphosphate (R11323, EC 3.6.1.9, 3.6.1.-). Catalysed by ectonucleotide pyrophosphatase/phosphodiesterase family member 1/3: enpp1 (119194736), 119218940; putative bifunctional nucleoside triphosphate pyrophosphatase / methyltransferase: asmtl (119228382).
- Adenosine <=> AMP. ATP + Adenosine <=> ADP + AMP (R00185, EC 2.7.1.20). Catalysed by adenosine kinase: adkb (119212527), 119213792.
- Adenosine <=> Adenine. Adenosine + Orthophosphate <=> Adenine + alpha-D-Ribose 1-phosphate (R01561, EC 2.4.2.1). Catalysed by purine-nucleoside phosphorylase: pnp4a, pnp6, 119207214, pnp5a; purine-nucleoside/S-methyl-5'-thioadenosine phosphorylase / adenosine deaminase: lacc1.
- Xanthine => Xanthosine 5'-phosphate. Xanthosine 5'-phosphate + Diphosphate <=> Xanthine + 5-Phospho-alpha-D-ribose 1-diphosphate (R02142, EC 2.4.2.8). Catalysed by hypoxanthine phosphoribosyltransferase: hprt1l, hprt1.
- Xanthosine 5'-phosphate => Xanthosine. Xanthosine 5'-phosphate + H2O <=> Xanthosine + Orthophosphate (R02719, EC 3.1.3.5). Catalysed by 5'-nucleotidase: nt5c1bb, 119195940, 119212546, nt5c2a, nt5c2b, nt5c1aa, nt5c2l1, 119227297, 119227847; 5'-nucleotidase: nt5e.
- Xanthosine <=> Xanthine. Xanthosine + Orthophosphate <=> Xanthine + alpha-D-Ribose 1-phosphate (R02297, EC 2.4.2.1). Catalysed by purine-nucleoside phosphorylase: pnp4a, pnp6, 119207214, pnp5a.
- ATP => ADP. ATP + H2O <=> ADP + Orthophosphate (R00086, EC 3.6.1.15, 3.6.1.5, 3.6.1.-). Catalysed by adenosinetriphosphatase: entpd2b (119226248); apyrase: entpd3, entpd1; nucleoside-triphosphatase: ntpcr (119214225).
- ATP => AMP. ATP + H2O <=> AMP + Diphosphate (R00087, EC 3.6.1.9). Catalysed by ectonucleotide pyrophosphatase/phosphodiesterase family member 1/3: enpp1, 119218940.
- GTP => GDP. GTP + H2O <=> GDP + Orthophosphate (R00335, EC 3.6.1.5). Catalysed by apyrase: entpd3, entpd1.
- GTP => GMP. GTP + H2O <=> GMP + Diphosphate (R00426, EC 3.6.1.9). Catalysed by ectonucleotide pyrophosphatase/phosphodiesterase family member 1/3: enpp1, 119218940.
- UTP => UDP. UTP + H2O <=> UDP + Orthophosphate (R00159, EC 3.6.1.5). Catalysed by apyrase: entpd3, entpd1.
- UTP => UMP. UTP + H2O <=> UMP + Diphosphate (R00662, EC 3.6.1.9, 3.6.1.-). Catalysed by ectonucleotide pyrophosphatase/phosphodiesterase family member 1/3: enpp1, 119218940; putative bifunctional nucleoside triphosphate pyrophosphatase / methyltransferase: asmtl.
- CTP => CMP. CTP + H2O <=> CMP + Diphosphate (R00515, EC 3.6.1.9, 3.6.1.-). Catalysed by ectonucleotide pyrophosphatase/phosphodiesterase family member 1/3: enpp1, 119218940; putative bifunctional nucleoside triphosphate pyrophosphatase / methyltransferase: asmtl.
- CTP => CDP. CTP + H2O <=> CDP + Orthophosphate (R00569, EC 3.6.1.5). Catalysed by apyrase: entpd3, entpd1.
- XTP => Xanthosine 5'-phosphate. XTP + H2O <=> Xanthosine 5'-phosphate + Diphosphate (R02720, EC 3.6.1.66). Catalysed by XTP/dITP diphosphohydrolase: itpa (119217081).
- dIDP <=> dITP. ATP + dIDP <=> ADP + dITP (R03530, EC 2.7.4.6). Catalysed by nucleoside-diphosphate kinase: nme6, 119213281, nme7, nme4, nme3, 119220923; adenylate/nucleoside-diphosphate kinase: ak9.
- dITP => 2'-Deoxyinosine 5'-phosphate. dITP + H2O <=> 2'-Deoxyinosine 5'-phosphate + Diphosphate (R03531, EC 3.6.1.66). Catalysed by XTP/dITP diphosphohydrolase: itpa.
- 2'-Deoxyinosine 5'-phosphate => Deoxyinosine. 2'-Deoxyinosine 5'-phosphate + H2O <=> Deoxyinosine + Orthophosphate (R12958, EC 3.1.3.5, 3.1.3.89). Catalysed by 5'-nucleotidase: nt5c1bb, 119195940, 119212546, nt5c2a, nt5c2b, nt5c1aa, nt5c2l1, 119227297, 119227847; 5'-deoxynucleotidase: hddc2; 5'-nucleotidase: nt5e.
- Deoxyinosine <=> Hypoxanthine. Deoxyinosine + Orthophosphate <=> Hypoxanthine + 2-Deoxy-D-ribose 1-phosphate (R02748, EC 2.4.2.1). Catalysed by purine-nucleoside phosphorylase: pnp4a, pnp6, 119207214, pnp5a.
- dIDP => 2'-Deoxyinosine 5'-phosphate. dIDP + H2O <=> 2'-Deoxyinosine 5'-phosphate + Orthophosphate (R10235, EC 3.6.1.64). Catalysed by U8 snoRNA-decapping enzyme: zgc:103759 (119223307).
- ITP => IDP. ITP + H2O <=> IDP + Orthophosphate (R00719, EC 3.6.1.5). Catalysed by apyrase: entpd3, entpd1.
- IDP <=> ITP. ATP + IDP <=> ADP + ITP (R00722, EC 2.7.4.6). Catalysed by nucleoside-diphosphate kinase: nme6, 119213281, nme7, nme4, nme3, 119220923; adenylate/nucleoside-diphosphate kinase: ak9.
- IDP => IMP. IDP + H2O <=> IMP + Orthophosphate (R00961, EC 3.6.1.5, 3.6.1.6, 3.6.1.64). Catalysed by apyrase: entpd3, entpd1; ectonucleoside triphosphate diphosphohydrolase 5/6: 119194567, entpd6, entpd5a; soluble calcium-activated nucleotidase 1: cant1b, cant1a; ectonucleoside triphosphate diphosphohydrolase 4: entpd4; U8 snoRNA-decapping enzyme: zgc:103759.
- dAMP <=> dADP. ATP + dAMP <=> ADP + dADP (R01547, EC 2.7.4.3). Catalysed by adenylate kinase: 119195408, ak5, ak4, ak2, ak8, ak1, ak7b; adenylate kinase: ak6; adenylate/nucleoside-diphosphate kinase: ak9.
- dAMP => Deoxyadenosine. dAMP + H2O <=> Deoxyadenosine + Orthophosphate (R02088, EC 3.1.3.5, 3.1.3.89). Catalysed by 5'-nucleotidase: nt5c1bb, 119195940, 119212546, nt5c2a, nt5c2b, nt5c1aa, nt5c2l1, 119227297, 119227847; 5'-deoxynucleotidase: hddc2; 5'-nucleotidase: nt5e.
- Deoxyadenosine => dAMP. ATP + Deoxyadenosine <=> ADP + dAMP (R02089, EC 2.7.1.76). Catalysed by deoxycitidine/deoxyadenosine/deoxyguanosine kinase: dck.
- Deoxyadenosine => Deoxyinosine. Deoxyadenosine + H2O <=> Deoxyinosine + Ammonia (R02556, EC 3.5.4.4). Catalysed by adenosine deaminase: ada; adenosine deaminase CECR1: ada2a, ada2b.
- Deoxyadenosine <=> Adenine. Deoxyadenosine + Orthophosphate <=> Adenine + 2-Deoxy-D-ribose 1-phosphate (R02557, EC 2.4.2.1). Catalysed by purine-nucleoside phosphorylase: pnp4a, pnp6, 119207214, pnp5a.

Name of this pathway: Nucleotide metabolism - Pungitius pungitius (ninespine stickleback)
KEGG pathway ppug01232
Class: Pathway map

[Modules complete in this genome]
- Adenine ribonucleotide biosynthesis, IMP => ADP,ATP (M00049)
- Guanine ribonucleotide biosynthesis, IMP => GDP,GTP (M00050)
- Pyrimidine ribonucleotide biosynthesis, UMP => UDP/UTP,CDP/CTP (M00052)
- Deoxyribonucleotide biosynthesis, ADP/GDP/CDP/UDP => dATP/dGTP/dCTP/dUTP (M00053)
- Pyrimidine deoxyribonucleotide biosynthesis, UDP => dTTP (M00938)
- Guanine ribonucleotide degradation, GMP => Urate (M00959)
- Adenine ribonucleotide degradation, AMP => Urate (M00958)
